L_lactis_NZ9000 (DriesClose/Validation-PaRMMoSaHN): L-glutamine biosynthesis I
Organism: an organism or community that the file does not name
3 reactions and 1 gene.

- ATP + L-Glutamate + NH3 => Phosphate + H+ + ADP + L-Glutamine in the cytosol. L-Glutamate:ammonia ligase (ADP-forming) (EC 6.3.1.2), encoded by KDHFCO_12920.
- ATP + NH3 + Undecaprenyl-diphospho-N-acetylmuramoyl-(N-acetylglucosamine)-L-alanyl-D-glutamyl-L-lysyl-D-alanyl-D-alanine => Phosphate + H+ + ADP + Undecaprenyl-diphospho-N-acetylmuramoyl-(N-acetylglucosamine)-L-alanyl-D-glutaminyl-L-lysyl-D-alanyl-D-alanine in the cytosol. glutamine synthetase, putative (EC 6.3.1.2), encoded by KDHFCO_12920.
- ATP + NH3 + Undecaprenyl-diphospho-N-acetylmuramoyl--N-acetylglucosamine-L-ala-D-glu-meso-2-6-diaminopimeloyl-D-ala-D-ala => Phosphate + H+ + ADP + Undecaprenyl-diphospho-N-acetylmuramoyl-(N-acetylglucosamine)-L-alanyl-D-glutaminyl-meso-2,6-diaminopimeloyl-D-alanyl-D-alanine in the cytosol. glutamine synthetase, putative (EC 6.3.1.2), encoded by KDHFCO_12920.